Cardiolipin Biosynthesis CL(18:2(9Z,12Z)/18:0/20:5(5Z,8Z,11Z,14Z,17Z)/16:0) (PW300732)

Organism: Mus musculus
Category: Metabolic
Propagated by homology from PW219024

Description
Cardiolipin (CL) is an important component of the inner mitochondrial membrane where it constitutes about 20% of the total lipid composition. It is essential for the optimal function of numerous enzymes that are involved in mitochondrial energy metabolism (Wikipedia). Cardiolipin biosynthesis occurs mainly in the mitochondria, but there also exists an alternative synthesis route for CDP-diacylglycerol that takes place in the endoplasmic reticulum. This second route may supplement this pathway. All membrane-localized enzymes are coloured dark green in the image. First, dihydroxyacetone phosphate (or glycerone phosphate) from glycolysis is used by the cytosolic enzyme glycerol-3-phosphate dehydrogenase [NAD(+)] to synthesize sn-glycerol 3-phosphate. Second, the mitochondrial outer membrane enzyme glycerol-3-phosphate acyltransferase esterifies an acyl-group to the sn-1 position of sn-glycerol 3-phosphate to form 1-acyl-sn-glycerol 3-phosphate (lysophosphatidic acid or LPA). Third, the enzyme 1-acyl-sn-glycerol-3-phosphate acyltransferase converts LPA into phosphatidic acid (PA or 1,2-diacyl-sn-glycerol 3-phosphate) by esterifying an acyl-group to the sn-2 position of the glycerol backbone. PA is then transferred to the inner mitochondrial membrane to continue cardiolipin synthesis. Fourth, magnesium-dependent phosphatidate cytidylyltransferase catalyzes the conversion of PA into CDP-diacylglycerol. Fifth, CDP-diacylglycerol--glycerol-3-phosphate 3-phosphatidyltransferase synthesizes phosphatidylglycerophosphate (PGP). Sixth, phosphatidylglycerophosphatase and protein-tyrosine phosphatase dephosphorylates PGP to form phosphatidylglycerol (PG). Last, cardiolipin synthase catalyzes the synthesis of cardiolipin by transferring a phosphatidyl group from a second CDP-diacylglycerol to PG. It requires a divalent metal cation cofactor.

Reactions among these elements
1. Dihydroxyacetone phosphate + NADH => Glycerol 3-phosphate + NAD; catalyst: Glycerol-3-phosphate dehydrogenase [NAD(+)], cytoplasmic (Gpd1)
2. Linoleoyl-CoA + Glycerol 3-phosphate => Coenzyme A + LysoPA(18:2(9Z,12Z)/0:0); catalyst: Glycerol-3-phosphate acyltransferase (Gpam), glycerol-3-phosphate acyltransferase
3. LysoPA(18:2(9Z,12Z)/0:0) + Stearoyl-CoA => PA(18:2(9Z,12Z)/18:0) + Coenzyme A; catalyst: 1-Acyl-sn-glycerol-3-phosphate acyltransferase epsilon (Agpat5)
4. Cytidine triphosphate + PA(18:2(9Z,12Z)/18:0) => Pyrophosphate + CDP-DG(18:2(9Z,12Z)/18:0); catalyst: Phosphatidate cytidylyltransferase 2 (Cds2)
5. CDP-DG(18:2(9Z,12Z)/18:0) + Glycerol 3-phosphate => PGP(18:2(9Z,12Z)/18:0) + Cytidine monophosphate; catalyst: CDP-diacylglycerol--glycerol-3-phosphate 3-phosphatidyltransferase, mitochondrial (Pgs1)

Proteins
Glycerol-3-phosphate dehydrogenase [NAD(+)], cytoplasmic (Gpd1, P13707); Glycerol-3-phosphate dehydrogenase [NAD(+)], cytoplasmic (Gpd1, Q5DTS5); 1-Acyl-sn-glycerol-3-phosphate acyltransferase epsilon (Agpat5, Q9D1E8); 1-acyl-sn-glycerol-3-phosphate acyltransferase epsilon (Agpat5, Q8CGN6); Phosphatidate cytidylyltransferase 2 (Cds2, Q99L43); Phosphatidate cytidylyltransferase 2 (Cds2, Q6NSU1); CDP-diacylglycerol--glycerol-3-phosphate 3-phosphatidyltransferase, mitochondrial (Pgs1, Q8BHF7); CDP-diacylglycerol--glycerol-3-phosphate 3-phosphatidyltransferase, mitochondrial (Pgs1, Q8R4R7); Phosphatidylglycerophosphatase and protein-tyrosine phosphatase 1 (Ptpmt1, Q66GT5); Phosphatidylglycerophosphatase and protein-tyrosine phosphatase 1 (Ptpmt1, Q9D622); Glycerol-3-phosphate acyltransferase; Cardiolipin synthase

Genes in the diagram
Gpam, Crls1

Metabolites
CDP-DG(18:2(9Z,12Z)/18:0); Coenzyme A; Cytidine monophosphate; Cytidine triphosphate; Dihydroxyacetone phosphate; Glycerol 3-phosphate; Hydrogen Ion; Linoleoyl-CoA; LysoPA(18:2(9Z,12Z)/0:0); NAD; NADH; PA(18:2(9Z,12Z)/18:0); PG(16:0/16:0); PGP(18:2(9Z,12Z)/18:0); Phosphate; Pyrophosphate; Stearoyl-CoA; Water